Aminobenzoate degradation in Acidovorax sp. KKS102
Subsystem of Path2Models BMID000000142105, a genome-scale metabolic model of Acidovorax sp. KKS102. It holds 20 reactions and 24 genes.
The model assigns no subsystems; reactions are grouped by the KEGG pathway of their KEGG reaction, so a group may be only a fragment of its pathway. Arrows are two-way because the pipeline did not curate directions.

- H2O + crotonoyl-CoA(4-) ⇌ (S)-3-hydroxybutanoyl-CoA(4-) in the intracellular. (S)-3-Hydroxybutanoyl-CoA hydro-lyase (EC 4.2.1.-, 4.2.1.116, 4.2.1.17, 4.2.1.55), encoded by C380_03360 or C380_03410 or C380_12830 or C380_14485 or C380_19765.
- H(+) + 4-Carboxy-2-hydroxymuconate semialdehyde ⇌ 3,4-dihydroxybenzoate + dioxygen in the intracellular. Protocatechuate:oxygen 4,5-oxidoreductase (decyclizing) (EC 1.13.11.8), encoded by C380_22700 or C380_22705 or C380_22805 or C380_22810.
- H2O + 3,4-dihydroxybenzoate + formaldehyde + NAD(+) ⇌ H(+) + NADH(2-) + dioxygen + vanillate in the intracellular. vanillate:oxygen oxidoreductase (demethylating) (EC 1.14.13.82), encoded by C380_22780 or C380_22785.
- H2O + 2 NAD(+) + 2-Amino-5-oxo-cyclohex-1-enecarboxy-CoA ⇌ H(+) + 2 NADH(2-) + anthraniloyl-CoA(4-) + dioxygen in the intracellular. anthranilyl-CoA,NADH:oxygen oxidoreductase (de-aromatizing) (EC 1.14.13.40), encoded by C380_02660.
- H2O + 2 NADP(+) + 2-Amino-5-oxo-cyclohex-1-enecarboxy-CoA ⇌ H(+) + anthraniloyl-CoA(4-) + dioxygen + 2 NADPH in the intracellular. anthranilyl-CoA,NADH:oxygen oxidoreductase (de-aromatizing) (EC 1.14.13.40), encoded by C380_02660.
- diphosphate(3-) + anthraniloyl-CoA(4-) + AMP ⇌ CoA + anthranilate + ATP in the intracellular. Anthranilate:CoA ligase (AMP-forming) (EC 6.2.1.32), encoded by C380_02640.
- 3 H(+) + NADH(2-) + anthranilate + dioxygen ⇌ CO(2) + NH4(+) + catechol + NAD(+) in the intracellular. Anthranilate,NADH:oxygen oxidoreductase (1,2-hydroxylating, deaminating, decarboxylating) (EC 1.14.12.1), encoded by C380_09990 or C380_09995 or C380_10000 or C380_15935.
- 3 H(+) + anthranilate + dioxygen + NADPH ⇌ CO(2) + NH4(+) + catechol + NADP(+) in the intracellular. Anthranilate,NADPH:oxygen oxidoreductase (1,2-hydroxylating, deaminating, decarboxylating) (EC 1.14.12.1), encoded by C380_09990 or C380_09995 or C380_10000 or C380_15935.
- H(+) + phenylglyoxylate ⇌ CO(2) + benzaldehyde in the intracellular. benzoylformate carboxy-lyase (benzaldehyde-forming) (EC 4.1.1.7), encoded by C380_23540.
- H(+) + 4-hydroxyphenylglyoxylate ⇌ CO(2) + 4-hydroxybenzaldehyde in the intracellular. 4-Hydroxybenzoylformate carboxy-lyase (EC 4.1.1.7), encoded by C380_23540.
- H2O + benzamide ⇌ NH4(+) + benzoate in the intracellular. Acylamide aminohydrolase (EC 3.5.1.13, 3.5.1.4, 3.5.5.1), encoded by C380_15375.
- diphosphate(3-) + AMP + benzoyl-CoA ⇌ CoA + benzoate + ATP in the intracellular. benzoate:CoA ligase (AMP-forming) (EC 6.2.1.25), encoded by C380_20140.
- H2O + Benzoyl phosphate ⇌ 2 H(+) + benzoate + phosphate in the intracellular. Benzoyl phosphate phosphohydrolase (EC 3.6.1.7), encoded by C380_00075.
- 2 H(+) + (1E)-4-oxobut-1-ene-1,2,4-tricarboxylate ⇌ dioxygen + gallate in the intracellular. Gallate:oxygen 4,5-oxidoreductase (decyclizing) (EC 1.13.11.57, 1.13.11.8), encoded by C380_00245 or C380_22700 or C380_22705 or C380_22805 or C380_22810.
- H(+) + 2-oxo-2H-pyran-4,6-dicarboxylate + methanol ⇌ 3-O-methylgallate + dioxygen in the intracellular. 3-O-Methylgallate:oxygen 4,5-oxidoreductase (decyclizing) (EC 1.13.11.-, 1.13.11.8), encoded by C380_22700 or C380_22705 or C380_22805 or C380_22810.
- H(+) + 4-carboxy-2-hydroxy-6-methoxy-6-oxohexa-2,4-dienoate ⇌ 3-O-methylgallate + dioxygen in the intracellular. 3-O-methylgallate:oxygen 3,4-oxidoreductase (decyclizing) (EC 1.13.11.-, 1.13.11.8), encoded by C380_22700 or C380_22705 or C380_22805 or C380_22810.
- H(+) + cob(I)alamin + vanillate ⇌ 3,4-dihydroxybenzoate + Methylcobalamin in the intracellular. R07668 (EC 2.1.1.-), encoded by C380_22780 or C380_22785.
- 3,4-dihydroxybenzoate + 5-methyltetrahydrofolate(2-) ⇌ (6S)-5,6,7,8-tetrahydrofolate + vanillate in the intracellular. RXN-2.c (EC 2.1.1.-), encoded by C380_22780 or C380_22785.
- H(+) + (1E)-4-oxobut-1-ene-1,2,4-tricarboxylate ⇌ 2-oxo-2H-pyran-4,6-dicarboxylate + H2O in the intracellular. 2-pyrone-4,6-dicarboxylate lactonohydrolase (EC 3.1.1.57), encoded by C380_22710.
- H2O + 4-nitrophenyl phosphate ⇌ H(+) + 4-nitrophenolate + phosphate in the intracellular. 4-Nitrophenyl phosphate phosphohydrolase (EC 3.1.3.1, 3.1.3.2, 3.1.3.41), encoded by C380_08325.

Genes: C380_03360, C380_03410, C380_12830, C380_14485, C380_19765, C380_22700, C380_22705, C380_22805, C380_22810, C380_22710, C380_20140, C380_08325, C380_22780, C380_22785, C380_02660, C380_02640, C380_09990, C380_09995, C380_10000, C380_15935, C380_00075, C380_15375, C380_23540, C380_00245